seed:Allantoin Utilization in Pseudomonas putida KT2440
Subsystem of Pseudomonas putida KT2440 (brsynth/rptools), a genome-scale metabolic model of Pseudomonas putida KT2440. It holds 3 reactions and 3 genes.

- D-glycerate + ATP => H(+) + 3-phospho-D-glycerate + ADP in the cytoplasm. R4ED37718 (EC 2.7.1.31), encoded by Q88I24_PSEPK. Rhea 23516, 23517; KEGG R01514; MetaNetX MNXR100328.
- H(+) + 2 glyoxylate => CO2 + 2-hydroxy-3-oxopropanoate in the cytoplasm. RABC253CB (EC 4.1.1.47), encoded by Q88F03_PSEPK. Rhea 10136, 10137; KEGG R00013; MetaNetX MNXR100303.
- D-glycerate + NAD(+) <=> H(+) + NADH + 2-hydroxy-3-oxopropanoate in the cytoplasm. REF2EC274 (EC 1.1.1.60), encoded by Q88F01_PSEPK. Rhea 18845, 18846; KEGG R01745; MetaNetX MNXR100682.

Genes: Q88I24_PSEPK, Q88F03_PSEPK, Q88F01_PSEPK